iMM904_peroxisome_fbc2 (silicolife/yeastchassis): Purine and Pyrimidine Biosynthesis
Organism: Saccharomyces cerevisiae S288C
52 reactions and 49 genes.

reaction | equation | compartment | EC | gene rule | PMID
ADNCYC: adenylate cyclase | ATP => cAMP + Diphosphate | cytosol | 4.6.1.1 | CYR1 | -
PDE1: 3 5 cyclic nucleotide phosphodiesterase | cAMP + H2O => AMP + H | cytosol | 3.1.4.17 | PDE1 or PDE2 | -
AMPDA: Adenosine monophosphate deaminase | AMP + H + H2O => IMP + Ammonium | cytosol | 3.5.4.17, 3.5.4.6 | AMD1 | -
ADSS: adenylosuccinate synthase | L Aspartate + GTP + IMP => N6 1 2 Dicarboxyethyl AMP + GDP + 2 H + Phosphate | cytosol | 6.3.4.4 | ADE12 | -
ADSL1r: adenylsuccinate lyase | N6 1 2 Dicarboxyethyl AMP <=> AMP + Fumarate | cytosol | 4.3.2.2 | ADE13 | -
ADSL2r: adenylosuccinate lyase | S 2 5 Amino 1 5 phospho D ribosyl imidazole 4 carboxamidosuccinate <=> 5 Amino 1 5 Phospho D ribosyl imidazole 4 carboxamide + Fumarate | cytosol | 4.3.2.2 | ADE13 | -
AICART: phosphoribosylaminoimidazolecarboxamide formyltransferase | 10 Formyltetrahydrofolate + 5 Amino 1 5 Phospho D ribosyl imidazole 4 carboxamide <=> 5 Formamido 1 5 phospho D ribosyl imidazole 4 carboxamide + 5 6 7 8 Tetrahydrofolate | cytosol | 2.1.2.3 | ADE16 or ADE17 | -
IMPC: IMP cyclohydrolase | H2O + IMP <=> 5 Formamido 1 5 phospho D ribosyl imidazole 4 carboxamide | cytosol | 3.5.4.10 | ADE16 or ADE17 | -
DHORDfum: Fumarate dependent DHORD | S Dihydroorotate + Fumarate => Orotate + Succinate | cytosol | 1.3.98.1 | URA1 | -
ORPT: orotate phosphoribosyltransferase | Orotidine 5 phosphate + Diphosphate <=> Orotate + 5 Phospho alpha D ribose 1 diphosphate | cytosol | 2.4.2.10 | URA5 or URA10 | -
GLUPRT: glutamine phosphoribosyldiphosphate amidotransferase | L Glutamine + H2O + 5 Phospho alpha D ribose 1 diphosphate => L Glutamate + Diphosphate + 5 Phospho beta D ribosylamine | cytosol | 2.4.2.14 | ADE4 | -
PRAGSr: phosphoribosylglycinamide synthase | ATP + Glycine + 5 Phospho beta D ribosylamine <=> ADP + N1 5 Phospho D ribosyl glycinamide + H + Phosphate | cytosol | 6.3.4.13 | ADE57 | -
GARFTi: phosphoribosylglycinamide formyltransferase irreversible | 10 Formyltetrahydrofolate + N1 5 Phospho D ribosyl glycinamide => N2 Formyl N1 5 phospho D ribosyl glycinamide + H + 5 6 7 8 Tetrahydrofolate | cytosol | 2.1.2.2 | ADE8 | -
PRFGS: phosphoribosylformylglycinamidine synthase | ATP + N2 Formyl N1 5 phospho D ribosyl glycinamide + L Glutamine + H2O => ADP + 2 Formamido N1 5 phospho D ribosyl acetamidine + L Glutamate + H + Phosphate | cytosol | 6.3.5.3 | ADE6 | -
PRAIS: phosphoribosylaminoimidazole synthase | ATP + 2 Formamido N1 5 phospho D ribosyl acetamidine => ADP + 5 amino 1 5 phospho D ribosyl imidazole + 2 H + Phosphate | cytosol | 6.3.3.1 | ADE57 | -
AIRCr: phosphoribosylaminoimidazole carboxylase | 5 amino 1 5 phospho D ribosyl imidazole + CO2 <=> 5 amino 1 5 phospho D ribosyl imidazole 4 carboxylate + H | cytosol | 4.1.1.21 | ADE2 | -
PRASCS: phosphoribosylaminoimidazolesuccinocarboxamide synthase | 5 amino 1 5 phospho D ribosyl imidazole 4 carboxylate + L Aspartate + ATP <=> S 2 5 Amino 1 5 phospho D ribosyl imidazole 4 carboxamidosuccinate + ADP + H + Phosphate | cytosol | 6.3.2.6 | ADE1 | -
UPPRT: uracil phosphoribosyltransferase | 5 Phospho alpha D ribose 1 diphosphate + Uracil => Diphosphate + UMP | cytosol | 2.4.2.9 | FUR1 | -
IMPD: IMP dehydrogenase | H2O + IMP + NAD+ => H + Nicotinamide adenine dinucleotide reduced + Xanthosine 5 phosphate | cytosol | 1.1.1.205 | YAR073W or YAR075W or IMD2 or IMD3 or IMD4 | -
GMPS2: GMP synthase | ATP + L Glutamine + H2O + Xanthosine 5 phosphate => AMP + L Glutamate + GMP + 2 H + Diphosphate | cytosol | 6.3.5.2 | GUA1 | -
GK1: guanylate kinase GMPATP | ATP + GMP <=> ADP + GDP | cytosol | 2.7.4.8 | GUK1 | -
GK2: guanylate kinase GMPdATP | dATP + GMP <=> dADP + GDP | cytosol | 2.7.4.8 | GUK1 | -
ASPCT: aspartate carbamoyltransferase | L Aspartate + Carbamoyl phosphate => N Carbamoyl L aspartate + H + Phosphate | cytosol | 2.1.3.2 | URA2 | -
DHORTS: dihydroorotase | S Dihydroorotate + H2O <=> N Carbamoyl L aspartate + H | cytosol | 3.5.2.3 | URA2 or URA4 | -
ATPATF1: ATP adenylyltransferase | ADP + ATP + H => P1 P4 Bis 5 adenosyl tetraphosphate + Phosphate | cytosol | 2.7.7.53 | APA2 | -
AP4AHr: Ap4A hydrolase reversible | P1 P4 Bis 5 adenosyl tetraphosphate + H2O <=> 2 ADP + 2 H | cytosol | 3.6.1.41 | HNT2 | -
ATPATF2: ATP adenylyltransferase | ADP + GTP + H => P1 5 adenosyl P4 5 guanosyl tetraphosphate + Phosphate | cytosol | 2.7.7.53 | APA1 | -
ATPATF3: ATP adenylyltransferase | GDP + GTP + H => P1 P4 Bis 5 guanosyl tetraphosphate + Phosphate | cytosol | 2.7.7.53 | APA1 | -
CSND: Cytosine deaminase | Cytosine + H + H2O => Ammonium + Uracil | cytosol | 3.5.4.1 | FCY1 | -
DURIPP: deoxyuridine phosphorylase | Deoxyuridine + Phosphate <=> 2 Deoxy D ribose 1 phosphate + Uracil | cytosol | 2.4.2.1, 2.4.2.2, 2.4.2.3 | PNP1 | -
TMDPP: thymidine phosphorylase | Phosphate + Thymidine <=> 2 Deoxy D ribose 1 phosphate + Thymine | cytosol | 2.4.2.4 | PNP1 | -
YUMPS: yUMP synthetase | alpha D Ribose 5 phosphate + Uracil <=> H2O + Pseudouridine 5 phosphate | cytosol | 4.2.1.70 | DEG1 or PUS2 or PUS4 or PUS1 | -
CTPS1: CTP synthase NH3 | ATP + Ammonium + UTP => ADP + CTP + 2 H + Phosphate | cytosol | 6.3.4.2 | URA7 or URA8 | -
CTPS2: CTP synthase glutamine | ATP + L Glutamine + H2O + UTP => ADP + CTP + L Glutamate + 2 H + Phosphate | cytosol | 6.3.4.2 | URA7 or URA8 | -
CYTD: cytidine deaminase | Cytidine + H + H2O => Ammonium + Uridine | cytosol | 3.5.4.5 | CDD1 | -
URIK1: uridine kinase ATPUridine | ATP + Uridine => ADP + H + UMP | cytosol | 2.7.1.48 | URK1 | -
URIK2: uridine kinase GTPUridine | GTP + Uridine => GDP + H + UMP | cytosol | 2.7.1.48 | URK1 | -
DCMPDA: dCMP deaminase | dCMP + H + H2O <=> dUMP + Ammonium | cytosol | 3.5.4.12 | DCD1 | -
TMDS: thymidylate synthase | dUMP + 5 10 Methylenetetrahydrofolate => 7 8 Dihydrofolate + dTMP | cytosol | 2.1.1.45 | CDC21 | -
DGK1: deoxyguanylate kinase dGMPATP | ATP + dGMP <=> ADP + dGDP | cytosol | 2.7.4.8 | GUK1 | -
DHORD4i: dihydoorotic acid ubiquinone 6 irreversible | S Dihydroorotate [cytosol] + Ubiquinone 6 [mitochondria] => Orotate [cytosol] + Ubiquinol 6 [mitochondria] | several | 1.3.3.1 | URA1 | -
DHORDi: dihydoorotic acid dehydrogenase irreversible | S Dihydroorotate + O2 => Hydrogen peroxide + Orotate | cytosol | 1.3.3.1 | URA1 | -
DURIK1: deoxyuridine kinase ATPDeoxyuridine | ATP + Deoxyuridine => ADP + dUMP + H | cytosol | 2.7.1.145, 2.7.1.21 | - | -
DUTPDP: dUTP diphosphatase | dUTP + H2O => dUMP + H + Diphosphate | cytosol | 3.6.1.23 | DUT1 | -
OMPDC: orotidine 5 phosphate decarboxylase | H + Orotidine 5 phosphate => CO2 + UMP | cytosol | 4.1.1.23 | URA3 | -
PDE2: 3 5 cyclic nucleotide phosphodiesterase | 3 5 Cyclic dAMP + H2O => dAMP + H | cytosol | 3.1.4.17 | PDE2 | -
PDE3: 3 5 cyclic nucleotide phosphodiesterase | 3 5 Cyclic IMP + H2O => H + IMP | cytosol | 3.1.4.17 | PDE2 | -
PDE4: 3 5 cyclic nucleotide phosphodiesterase | 3 5 Cyclic GMP + H2O => GMP + H | cytosol | 3.1.4.17 | PDE2 | -
PDE5: 3 5 cyclic nucleotide phosphodiesterase | 3 5 Cyclic CMP + H2O => CMP + H | cytosol | 3.1.4.17 | PDE2 | -
TMDK1: thymidine kinase ATPthymidine | ATP + Thymidine => ADP + dTMP + H | cytosol | 2.7.1.21 | - | -
TRDR: thioredoxin reductase NADPH | H + Nicotinamide adenine dinucleotide phosphate reduced + Oxidized thioredoxin => NADP+ + Reduced thioredoxin | cytosol | 1.8.1.9 | TRR1 or TRX1 or (TRR1 and TRX2) | -
TRDRm: thioredoxin reductase NADPH | H + Nicotinamide adenine dinucleotide phosphate reduced + Oxidized thioredoxin => NADP+ + Reduced thioredoxin | mitochondria | 1.8.1.9 | TRX3 and TRR2 | -